ecModel (SysBioChalmers/EnzymeConstrained_humanModels): Propanoate metabolism
Organism: Homo sapiens
70 reactions and 32 genes.

1. (No1) (HMR_3800No1)
   2-oxobutyrate [mitochondria] + CoA [mitochondria] + NAD+ [mitochondria] + 4.8393e-07 prot_P09622 [extracellular] + 4.8393e-07 prot_P11182 [extracellular] + 4.8393e-07 prot_P12694 [extracellular] + 4.8393e-07 prot_P21953 [extracellular] -> CO2 [mitochondria] + NADH [mitochondria] + propanoyl-CoA [mitochondria]
   Genes: BCKDHB and DLD and DBT and BCKDHA

2. (arm) (arm_HMR_3212)
   FAD + propanoyl-CoA -> pmet_HMR_3212  (mitochondria)
   Genes: ACAD10 or ACADM or ACADS or ACAD8 or ACAD9 or ACADSB or ACAD11

3. (No1) (HMR_3212No1)
   pmet_HMR_3212 [mitochondria] + 2.8637e-08 prot_Q6JQN1 [extracellular] -> acrylyl-CoA [mitochondria] + FADH2 [mitochondria]
   Genes: ACAD10

4. (reversible) (arm) (arm_HMR_3212_REV)
   acrylyl-CoA + FADH2 -> pmet_HMR_3212_REV  (mitochondria)
   Genes: ACAD10 or ACADM or ACADS or ACAD8 or ACAD9 or ACADSB or ACAD11

5. (reversible) (No1) (HMR_3212_REVNo1)
   2.8637e-08 prot_Q6JQN1 [extracellular] + pmet_HMR_3212_REV [mitochondria] -> FAD [mitochondria] + propanoyl-CoA [mitochondria]
   Genes: ACAD10

6. (No1) (HMR_3797No1)
   AMP [mitochondria] + PPi [mitochondria] + propanoyl-CoA [mitochondria] + 2.9551e-08 prot_Q9NR19 [extracellular] -> ATP [mitochondria] + CoA [mitochondria] + propanoate [mitochondria]
   Genes: ACSS2

7. (No1) (HMR_4460No1)
   ATP [mitochondria] + H+ [mitochondria] + propanoate [mitochondria] + 2.7612e-06 prot_Q9NR19 [extracellular] -> PPi [mitochondria] + propinol adenylate [mitochondria]
   Genes: ACSS2

8. (reversible) (No1) (HMR_4460_REVNo1)
   PPi [mitochondria] + propinol adenylate [mitochondria] + 2.9551e-08 prot_Q9NR19 [extracellular] -> ATP [mitochondria] + H+ [mitochondria] + propanoate [mitochondria]
   Genes: ACSS2

9. (reversible) (No1) (HMR_3797_REVNo1)
   ATP [mitochondria] + CoA [mitochondria] + propanoate [mitochondria] + 1.917e-06 prot_Q9NR19 [extracellular] -> AMP [mitochondria] + PPi [mitochondria] + propanoyl-CoA [mitochondria]
   Genes: ACSS2

10. Formation of 2-Methyl-3-Oxo-Valeryl Coa (No1) (2M3OVCOAmNo1)
   2 propanoyl-CoA [mitochondria] + 3.0864e-07 prot_P24752 [extracellular] -> CoA [mitochondria] + 2-Methyl-3-Oxo-Valeryl Coenzyme A [mitochondria]
   Genes: ACAT1

11. Formation of 2-Methyl-3-Oxo-Valeryl Coa (reversible) (No1) (2M3OVCOAm_REVNo1)
   CoA [mitochondria] + 2-Methyl-3-Oxo-Valeryl Coenzyme A [mitochondria] + 9.4162e-06 prot_P24752 [extracellular] -> 2 propanoyl-CoA [mitochondria]
   Genes: ACAT1

12. (reversible) (No2) (HMR_3212_REVNo2)
   1.4468e-05 prot_P11310 [extracellular] + pmet_HMR_3212_REV [mitochondria] -> FAD [mitochondria] + propanoyl-CoA [mitochondria]
   Genes: ACADM

13. (reversible) (No3) (HMR_3212_REVNo3)
   6.825e-06 prot_P16219 [extracellular] + pmet_HMR_3212_REV [mitochondria] -> FAD [mitochondria] + propanoyl-CoA [mitochondria]
   Genes: ACADS

14. (reversible) (No4) (HMR_3212_REVNo4)
   2.8637e-08 prot_Q9UKU7 [extracellular] + pmet_HMR_3212_REV [mitochondria] -> FAD [mitochondria] + propanoyl-CoA [mitochondria]
   Genes: ACAD8

15. (reversible) (No5) (HMR_3212_REVNo5)
   2.8637e-08 prot_Q9H845 [extracellular] + pmet_HMR_3212_REV [mitochondria] -> FAD [mitochondria] + propanoyl-CoA [mitochondria]
   Genes: ACAD9

16. (reversible) (No6) (HMR_3212_REVNo6)
   6.825e-06 prot_P45954 [extracellular] + pmet_HMR_3212_REV [mitochondria] -> FAD [mitochondria] + propanoyl-CoA [mitochondria]
   Genes: ACADSB

17. (reversible) (No7) (HMR_3212_REVNo7)
   2.8637e-08 prot_Q709F0 [extracellular] + pmet_HMR_3212_REV [mitochondria] -> FAD [mitochondria] + propanoyl-CoA [mitochondria]
   Genes: ACAD11

18. (No2) (HMR_3212No2)
   pmet_HMR_3212 [mitochondria] + 1.4468e-05 prot_P11310 [extracellular] -> acrylyl-CoA [mitochondria] + FADH2 [mitochondria]
   Genes: ACADM

19. (No3) (HMR_3212No3)
   pmet_HMR_3212 [mitochondria] + 6.825e-06 prot_P16219 [extracellular] -> acrylyl-CoA [mitochondria] + FADH2 [mitochondria]
   Genes: ACADS

20. (No4) (HMR_3212No4)
   pmet_HMR_3212 [mitochondria] + 2.8637e-08 prot_Q9UKU7 [extracellular] -> acrylyl-CoA [mitochondria] + FADH2 [mitochondria]
   Genes: ACAD8

21. (No5) (HMR_3212No5)
   pmet_HMR_3212 [mitochondria] + 2.8637e-08 prot_Q9H845 [extracellular] -> acrylyl-CoA [mitochondria] + FADH2 [mitochondria]
   Genes: ACAD9

22. (No6) (HMR_3212No6)
   pmet_HMR_3212 [mitochondria] + 6.825e-06 prot_P45954 [extracellular] -> acrylyl-CoA [mitochondria] + FADH2 [mitochondria]
   Genes: ACADSB

23. (No7) (HMR_3212No7)
   pmet_HMR_3212 [mitochondria] + 2.8637e-08 prot_Q709F0 [extracellular] -> acrylyl-CoA [mitochondria] + FADH2 [mitochondria]
   Genes: ACAD11

24. (No1) (HMR_4105No1)
   H+ [cytosol] + malonyl-CoA [cytosol] + 2.0576e-06 prot_O95822 [extracellular] -> acetyl-CoA [cytosol] + CO2 [cytosol]
   Genes: MLYCD

25. (No1) (HMR_4107No1)
   H+ [peroxisome] + malonyl-CoA [peroxisome] + 2.0576e-06 prot_O95822 [extracellular] -> acetyl-CoA [peroxisome] + CO2 [peroxisome]
   Genes: MLYCD

26. 3-Oxopropionyl Coenzyme A:NAD+ Oxidoreductase (HMR_9803)
   2 H+ + malonyl-CoA + NADPH -> H2O + NADP+ + 3-oxopropionyl-CoA  (mitochondria)

27. (reversible) (HMR_9803_REV)
   H2O + NADP+ + 3-oxopropionyl-CoA -> 2 H+ + malonyl-CoA + NADPH  (mitochondria)

28. (No1) (HMR_4106No1)
   H+ [mitochondria] + malonyl-CoA [mitochondria] + 2.0576e-06 prot_O95822 [extracellular] -> acetyl-CoA [mitochondria] + CO2 [mitochondria]
   Genes: MLYCD

29. (reversible) (arm) (arm_HMR_9804_REV)
   H+ + NADPH + 3-oxopropionyl-CoA -> pmet_HMR_9804_REV  (mitochondria)
   Genes: HSD17B14 or HSD3B7 or DHRS2 or HTATIP2 or RDH10 or CBR4 or CTBP1 or RDH13 or BDH2 or HSD11B1L or WWOX or ADH5 or HSD17B11 or HSD17B8 or RDH14

30. (reversible) (No1) (HMR_9804_REVNo1)
   1.5518e-06 prot_Q9BPX1 [extracellular] + pmet_HMR_9804_REV [mitochondria] -> 3-hydroxypropionyl-CoA [mitochondria] + NADP+ [mitochondria]
   Genes: HSD17B14

31. (No1) (HMR_4741No1)
   3-hydroxypropionyl-CoA [mitochondria] + H2O [mitochondria] + 9.838e-07 prot_Q6NVY1 [extracellular] -> CoA [mitochondria] + H+ [mitochondria] + hydracrylate [mitochondria]
   Genes: HIBCH

32. (No1) (HMR_4497No1)
   hydracrylate [mitochondria] + NAD+ [mitochondria] + 7.8006e-07 prot_Q15392 [extracellular] -> 3-oxopropanoate [mitochondria] + H+ [mitochondria] + NADH [mitochondria]
   Genes: DHCR24

33. (No1) (HMR_4282No1)
   3-oxopropanoate [mitochondria] + CoA [mitochondria] + NAD+ [mitochondria] + 2.2046e-05 prot_Q02252 [extracellular] -> acetyl-CoA [mitochondria] + CO2 [mitochondria] + NADH [mitochondria]
   Genes: ALDH6A1

34. (arm) (arm_HMR_9804)
   3-hydroxypropionyl-CoA + NADP+ -> pmet_HMR_9804  (mitochondria)
   Genes: HSD17B14 or HSD3B7 or DHRS2 or HTATIP2 or RDH10 or CBR4 or CTBP1 or RDH13 or BDH2 or HSD11B1L or WWOX or ADH5 or HSD17B11 or HSD17B8 or RDH14

35. (No1) (HMR_9804No1)
   pmet_HMR_9804 [mitochondria] + 1.1067e-06 prot_Q9BPX1 [extracellular] -> H+ [mitochondria] + NADPH [mitochondria] + 3-oxopropionyl-CoA [mitochondria]
   Genes: HSD17B14

36. (No2) (HMR_9804No2)
   pmet_HMR_9804 [mitochondria] + 0.0015753 prot_Q9H2F3 [extracellular] -> H+ [mitochondria] + NADPH [mitochondria] + 3-oxopropionyl-CoA [mitochondria]
   Genes: HSD3B7

37. (No3) (HMR_9804No3)
   pmet_HMR_9804 [mitochondria] + 1.1067e-06 prot_Q13268 [extracellular] -> H+ [mitochondria] + NADPH [mitochondria] + 3-oxopropionyl-CoA [mitochondria]
   Genes: DHRS2

38. (No4) (HMR_9804No4)
   pmet_HMR_9804 [mitochondria] + 1.1067e-06 prot_Q9BUP3 [extracellular] -> H+ [mitochondria] + NADPH [mitochondria] + 3-oxopropionyl-CoA [mitochondria]
   Genes: HTATIP2

39. (No5) (HMR_9804No5)
   pmet_HMR_9804 [mitochondria] + 0.15432 prot_Q8IZV5 [extracellular] -> H+ [mitochondria] + NADPH [mitochondria] + 3-oxopropionyl-CoA [mitochondria]
   Genes: RDH10

40. (No6) (HMR_9804No6)
   pmet_HMR_9804 [mitochondria] + 1.1067e-06 prot_Q8N4T8 [extracellular] -> H+ [mitochondria] + NADPH [mitochondria] + 3-oxopropionyl-CoA [mitochondria]
   Genes: CBR4

41. (No7) (HMR_9804No7)
   pmet_HMR_9804 [mitochondria] + 1.1067e-06 prot_Q13363 [extracellular] -> H+ [mitochondria] + NADPH [mitochondria] + 3-oxopropionyl-CoA [mitochondria]
   Genes: CTBP1

42. (No8) (HMR_9804No8)
   pmet_HMR_9804 [mitochondria] + 1.1067e-06 prot_Q8NBN7 [extracellular] -> H+ [mitochondria] + NADPH [mitochondria] + 3-oxopropionyl-CoA [mitochondria]
   Genes: RDH13

43. (No9) (HMR_9804No9)
   pmet_HMR_9804 [mitochondria] + 0.00054825 prot_Q9BUT1 [extracellular] -> H+ [mitochondria] + NADPH [mitochondria] + 3-oxopropionyl-CoA [mitochondria]
   Genes: BDH2

44. (No10) (HMR_9804No10)
   pmet_HMR_9804 [mitochondria] + 1.1067e-06 prot_Q7Z5J1 [extracellular] -> H+ [mitochondria] + NADPH [mitochondria] + 3-oxopropionyl-CoA [mitochondria]
   Genes: HSD11B1L

45. (No11) (HMR_9804No11)
   pmet_HMR_9804 [mitochondria] + 1.1067e-06 prot_Q9NZC7 [extracellular] -> H+ [mitochondria] + NADPH [mitochondria] + 3-oxopropionyl-CoA [mitochondria]
   Genes: WWOX

46. (No12) (HMR_9804No12)
   9.812e-07 prot_P11766 [extracellular] + pmet_HMR_9804 [mitochondria] -> H+ [mitochondria] + NADPH [mitochondria] + 3-oxopropionyl-CoA [mitochondria]
   Genes: ADH5

47. (No13) (HMR_9804No13)
   pmet_HMR_9804 [mitochondria] + 4.7893e-05 prot_Q8NBQ5 [extracellular] -> H+ [mitochondria] + NADPH [mitochondria] + 3-oxopropionyl-CoA [mitochondria]
   Genes: HSD17B11

48. (No14) (HMR_9804No14)
   pmet_HMR_9804 [mitochondria] + 4.7893e-05 prot_Q92506 [extracellular] -> H+ [mitochondria] + NADPH [mitochondria] + 3-oxopropionyl-CoA [mitochondria]
   Genes: HSD17B8

49. (No15) (HMR_9804No15)
   pmet_HMR_9804 [mitochondria] + 1.1067e-06 prot_Q9HBH5 [extracellular] -> H+ [mitochondria] + NADPH [mitochondria] + 3-oxopropionyl-CoA [mitochondria]
   Genes: RDH14

50. (reversible) (No2) (HMR_9804_REVNo2)
   0.0015753 prot_Q9H2F3 [extracellular] + pmet_HMR_9804_REV [mitochondria] -> 3-hydroxypropionyl-CoA [mitochondria] + NADP+ [mitochondria]
   Genes: HSD3B7

51. (reversible) (No3) (HMR_9804_REVNo3)
   1.5518e-06 prot_Q13268 [extracellular] + pmet_HMR_9804_REV [mitochondria] -> 3-hydroxypropionyl-CoA [mitochondria] + NADP+ [mitochondria]
   Genes: DHRS2

52. (reversible) (No4) (HMR_9804_REVNo4)
   1.5518e-06 prot_Q9BUP3 [extracellular] + pmet_HMR_9804_REV [mitochondria] -> 3-hydroxypropionyl-CoA [mitochondria] + NADP+ [mitochondria]
   Genes: HTATIP2

53. (reversible) (No5) (HMR_9804_REVNo5)
   0.50505 prot_Q8IZV5 [extracellular] + pmet_HMR_9804_REV [mitochondria] -> 3-hydroxypropionyl-CoA [mitochondria] + NADP+ [mitochondria]
   Genes: RDH10

54. (reversible) (No6) (HMR_9804_REVNo6)
   1.5518e-06 prot_Q8N4T8 [extracellular] + pmet_HMR_9804_REV [mitochondria] -> 3-hydroxypropionyl-CoA [mitochondria] + NADP+ [mitochondria]
   Genes: CBR4

55. (reversible) (No7) (HMR_9804_REVNo7)
   1.5518e-06 prot_Q13363 [extracellular] + pmet_HMR_9804_REV [mitochondria] -> 3-hydroxypropionyl-CoA [mitochondria] + NADP+ [mitochondria]
   Genes: CTBP1

56. (reversible) (No8) (HMR_9804_REVNo8)
   1.5518e-06 prot_Q8NBN7 [extracellular] + pmet_HMR_9804_REV [mitochondria] -> 3-hydroxypropionyl-CoA [mitochondria] + NADP+ [mitochondria]
   Genes: RDH13

57. (reversible) (No9) (HMR_9804_REVNo9)
   0.00054825 prot_Q9BUT1 [extracellular] + pmet_HMR_9804_REV [mitochondria] -> 3-hydroxypropionyl-CoA [mitochondria] + NADP+ [mitochondria]
   Genes: BDH2

58. (reversible) (No10) (HMR_9804_REVNo10)
   1.5518e-06 prot_Q7Z5J1 [extracellular] + pmet_HMR_9804_REV [mitochondria] -> 3-hydroxypropionyl-CoA [mitochondria] + NADP+ [mitochondria]
   Genes: HSD11B1L

59. (reversible) (No11) (HMR_9804_REVNo11)
   1.5518e-06 prot_Q9NZC7 [extracellular] + pmet_HMR_9804_REV [mitochondria] -> 3-hydroxypropionyl-CoA [mitochondria] + NADP+ [mitochondria]
   Genes: WWOX

60. (reversible) (No12) (HMR_9804_REVNo12)
   5.7774e-08 prot_P11766 [extracellular] + pmet_HMR_9804_REV [mitochondria] -> 3-hydroxypropionyl-CoA [mitochondria] + NADP+ [mitochondria]
   Genes: ADH5

61. (reversible) (No13) (HMR_9804_REVNo13)
   4.7893e-05 prot_Q8NBQ5 [extracellular] + pmet_HMR_9804_REV [mitochondria] -> 3-hydroxypropionyl-CoA [mitochondria] + NADP+ [mitochondria]
   Genes: HSD17B11

62. (reversible) (No14) (HMR_9804_REVNo14)
   4.7893e-05 prot_Q92506 [extracellular] + pmet_HMR_9804_REV [mitochondria] -> 3-hydroxypropionyl-CoA [mitochondria] + NADP+ [mitochondria]
   Genes: HSD17B8

63. (reversible) (No15) (HMR_9804_REVNo15)
   1.5518e-06 prot_Q9HBH5 [extracellular] + pmet_HMR_9804_REV [mitochondria] -> 3-hydroxypropionyl-CoA [mitochondria] + NADP+ [mitochondria]
   Genes: RDH14

64. (No1) (HMR_0153No1)
   AMP [cytosol] + PPi [cytosol] + propanoyl-CoA [cytosol] + 2.9551e-08 prot_Q9NR19 [extracellular] -> ATP [cytosol] + CoA [cytosol] + propanoate [cytosol]
   Genes: ACSS2

65. (No1) (HMR_4459No1)
   ATP [cytosol] + H+ [cytosol] + propanoate [cytosol] + 2.7612e-06 prot_Q9NR19 [extracellular] -> PPi [cytosol] + propinol adenylate [cytosol]
   Genes: ACSS2

66. (reversible) (No1) (HMR_4331_REVNo1)
   CoA [cytosol] + propinol adenylate [cytosol] + 1.917e-06 prot_Q9NR19 [extracellular] -> AMP [cytosol] + H+ [cytosol] + propanoyl-CoA [cytosol]
   Genes: ACSS2

67. (No1) (HMR_4331No1)
   AMP [cytosol] + H+ [cytosol] + propanoyl-CoA [cytosol] + 2.9551e-08 prot_Q9NR19 [extracellular] -> CoA [cytosol] + propinol adenylate [cytosol]
   Genes: ACSS2

68. (reversible) (No1) (HMR_4459_REVNo1)
   PPi [cytosol] + propinol adenylate [cytosol] + 2.9551e-08 prot_Q9NR19 [extracellular] -> ATP [cytosol] + H+ [cytosol] + propanoate [cytosol]
   Genes: ACSS2

69. Acetate Coenzyme A Ligase (ADP-Forming) (No1) (ACCOALNo1)
   ATP [cytosol] + CoA [cytosol] + propanoate [cytosol] + 1.917e-06 prot_Q9NR19 [extracellular] -> ADP [cytosol] + Pi [cytosol] + propanoyl-CoA [cytosol]
   Genes: ACSS2

70. (reversible) (No1) (HMR_0153_REVNo1)
   ATP [cytosol] + CoA [cytosol] + propanoate [cytosol] + 1.917e-06 prot_Q9NR19 [extracellular] -> AMP [cytosol] + PPi [cytosol] + propanoyl-CoA [cytosol]
   Genes: ACSS2